One subsystem of Lreu_LR3 (Lactobacillus_reuteri_MM41A_GEM), a genome-scale metabolic model of Limosilactobacillus reuteri: 3 reactions and 1 gene.
The model file names no subsystems; reactions are grouped by the subsystem or pathway that their identifiers have in BiGG, VMH, KEGG or MetaCyc, so a group may be only a fragment of its pathway.

reaction | equation | compartment | EC | gene rule | PMID
(R,R)-butanediol dehydrogenase | (R,R)-2,3-Butanediol + NAD+ <-> R Acetoin + H+ + NADH | cytosol | 1.1.1.4 | DKZ29_01265 | -
Acetoin dehydrogenase | R Acetoin + NAD+ <-> Diacetyl + H+ + NADH | cytosol | 1.1.1.303 | DKZ29_01265 | -
HCO3 equilibration reaction | CO2 + H2O <-> H+ + Bicarbonate | cytosol | 4.2.1.1 | - | -

Subsystem: Butanoate metabolism